Bdellovibrio bacteriovorus HD100 SEED model (ModelSEED/ProjectNotebooks): Proline Synthesis
Organism: Bdellovibrio bacteriovorus HD100
3 reactions and 2 genes.

- NAD + L-Proline <-> NADH + H+ + 1-Pyrroline-5-carboxylate in the cytosol. L-Proline:NAD+ 5-oxidoreductase (EC 1.5.1.2), encoded by peg.423.
- NADP + L-Proline <-> NADPH + H+ + 1-Pyrroline-5-carboxylate in the cytosol. L-Proline:NADP+ 5-oxidoreductase (EC 1.5.1.2), encoded by peg.423.
- H2O + NADP + L-Glutamate <-> NADPH + NH3 + 2-Oxoglutarate + H+ in the cytosol. L-Glutamate:NADP+ oxidoreductase (deaminating) (EC 1.4.1.3), encoded by peg.652.